One subsystem of Path2Models BMID000000141751, a genome-scale metabolic model of Propionibacterium acnes (strain SK137): 26 reactions and 48 genes.
The model assigns no subsystems; reactions are grouped by the KEGG pathway of their KEGG reaction, so a group may be only a fragment of its pathway. Arrows are two-way because the pipeline did not curate directions.

1. L-Arginine:glycine amidinotransferase, EC 2.1.4.1
   L-ornithinium(1+) + guanidinoacetic acid zwitterion ⇌ glycine + L-argininium(1+)  (intracellular)
   Genes: HMPREF0675_3699

2. 5,10-Methylenetetrahydrofolate:glycine hydroxymethyltransferase, EC 2.1.2.1
   (6R)-5,10-methylenetetrahydrofolate + H2O + glycine ⇌ L-serine + (6S)-5,6,7,8-tetrahydrofolate  (intracellular)
   Genes: HMPREF0675_3410 or HMPREF0675_3812 or MetaCyc_GHRZ_407_MONOMER

3. O-phospho-L-serine phosphohydrolase, EC 3.1.3.2, 3.1.3.26, 3.1.3.3, 3.1.3.8
   H2O + O-phospho-L-serine ⇌ L-serine + phosphate  (intracellular)
   Genes: HMPREF0675_5116 or MetaCyc_GHRZ_2100_MONOMER

4. L-serine ammonia-lyase, EC 4.2.1.13, 4.3.1.15, 4.3.1.17, 4.3.1.19
   NH4(+) + pyruvate ⇌ L-serine  (intracellular)
   Genes: HMPREF0675_3431 or MetaCyc_GHRZ_428_MONOMER

5. L-serine hydro-lyase [adding 1-C-(indol-3-yl)glycerol 3-phosphate; L-tryptophan and glyceraldehyde-3-phosphate-forming], EC 4.2.1.20
   H2O + D-glyceraldehyde 3-phosphate + L-tryptophan zwitterion ⇌ L-serine + (1S,2R)-1-C-(indol-3-yl)glycerol 3-phosphate(2-)  (intracellular)
   Genes: HMPREF0675_4193 or HMPREF0675_4194 or MetaCyc_GHRZ_1183_MONOMER or MetaCyc_GHRZ_1184_MONOMER

6. L-Serine:glyoxylate aminotransferase, EC 2.6.1.45
   L-serine + glyoxylate ⇌ glycine + 3-hydroxypyruvate  (intracellular)
   Genes: HMPREF0675_3410

7. Acetyl-CoA:glycine C-acetyltransferase, EC 2.3.1.29, 2.3.1.37
   H(+) + CoA + L-2-amino-3-oxobutanoate ⇌ acetyl-CoA(4-) + glycine  (intracellular)
   Genes: HMPREF0675_3437 or MetaCyc_GHRZ_434_MONOMER

8. glycine:lipoylprotein oxidoreductase (decarboxylating and acceptor-aminomethylating), EC 1.4.4.2
   CO(2) + S(8)-aminomethyldihydrolipoylprotein ⇌ glycine + lipoylprotein  (intracellular)
   Genes: HMPREF0675_3810

9. glycine:oxygen oxidoreductase (deaminating), EC 1.4.3.19, 1.4.3.3
   H2O + glycine + dioxygen ⇌ NH4(+) + hydrogen peroxide + glyoxylate  (intracellular)
   Genes: MetaCyc_GHRZ_565_MONOMER

10. aminoacetone:oxygen oxidoreductase(deaminating), EC 1.4.3.21, 1.4.3.4
   NH4(+) + hydrogen peroxide + methylglyoxal ⇌ ammonioacetone + H2O + dioxygen  (intracellular)
   Genes: HMPREF0675_3297

11. S-aminomethyldihydrolipoylprotein:(6S)-tetrahydrofolate aminomethyltransferase (ammonia-forming), EC 2.1.2.10
   NH4(+) + dihydrolipoylprotein + (6R)-5,10-methylenetetrahydrofolate ⇌ (6S)-5,6,7,8-tetrahydrofolate + S(8)-aminomethyldihydrolipoylprotein  (intracellular)
   Genes: HMPREF0675_3812 or HMPREF0675_3410

12. L-cystathionine cysteine-lyase (deaminating; 2-oxobutanoate-forming), EC 4.4.1.1
   H2O + L-cystathionine dizwitterion ⇌ NH4(+) + 2-oxobutanoate + L-cysteine zwitterion  (intracellular)
   Genes: MetaCyc_GHRZ_2333_MONOMER

13. L-threonine ammonia-lyase (2-oxobutanoate-forming), EC 4.3.1.19
   NH4(+) + 2-oxobutanoate ⇌ L-threonine zwitterion  (intracellular)
   Genes: MetaCyc_GHRZ_1310_MONOMER

14. O-phospho-L-homoserine phosphate-lyase (adding water;L-threonine-forming), EC 4.2.3.1, 4.2.99.2
   O-phosphonato-L-homoserine(2-) + H2O ⇌ L-threonine zwitterion + phosphate  (intracellular)
   Genes: HMPREF0675_4320 or MetaCyc_GHRZ_1310_MONOMER

15. L-threonine:NAD+ oxidoreductase, EC 1.1.1.103
   2 H(+) + NADH(2-) + L-2-amino-3-oxobutanoate ⇌ L-threonine zwitterion + NAD(+)  (intracellular)
   Genes: HMPREF0675_3436 or MetaCyc_GHRZ_433_MONOMER

16. 3-Phospho-D-glycerate:NAD+ 2-oxidoreductase, EC 1.1.1.95
   H(+) + NADH(2-) + 3-phospho-hydroxypyruvate ⇌ 3-phospho-D-glycerate + NAD(+)  (intracellular)
   Genes: HMPREF0675_4337 or MetaCyc_GHRZ_1327_MONOMER

17. 2-Phospho-D-glycerate 2,3-phosphomutase, EC 5.4.2.1, 5.4.2.4
   3-phospho-D-glycerate ⇌ 2-phospho-D-glycerate  (intracellular)
   Genes: HMPREF0675_3405 or HMPREF0675_3450 or HMPREF0675_3875 or HMPREF0675_3903 or MetaCyc_GHRZ_298_MONOMER or MetaCyc_GHRZ_363_MONOMER or MetaCyc_GHRZ_447_MONOMER or MetaCyc_GHRZ_867_MONOMER or MetaCyc_GHRZ_895_MONOMER or MetaCyc_GHRZ_402_MONOMER

18. ATP:(R)-glycerate 3-phosphotransferase, EC 2.7.1.31
   H(+) + 3-phospho-D-glycerate + ADP ⇌ D-glycerate + ATP  (intracellular)
   Genes: HMPREF0675_5376 or MetaCyc_GHRZ_2354_MONOMER

19. L-Homoserine:NAD+ oxidoreductase, EC 1.1.1.3
   H(+) + NADH(2-) + L-aspartate 4-semialdehyde ⇌ L-homoserine zwitterion + NAD(+)  (intracellular)
   Genes: HMPREF0675_4321

20. ATP:L-homoserine O-phosphotransferase, EC 2.7.1.39
   H(+) + O-phosphonato-L-homoserine(2-) + ADP ⇌ ATP + L-homoserine zwitterion  (intracellular)
   Genes: HMPREF0675_4319 or MetaCyc_GHRZ_1309_MONOMER

21. L-homoserine:NADP+ oxidoreductase, EC 1.1.1.3
   H(+) + L-aspartate 4-semialdehyde + NADPH ⇌ L-homoserine zwitterion + NADP(+)  (intracellular)
   Genes: HMPREF0675_4321 or MetaCyc_GHRZ_1311_MONOMER

22. L-Aspartate-4-semialdehyde:NADP+ oxidoreductase (phosphorylating), EC 1.2.1.11
   H(+) + 4-phosphonato-L-aspartic acid(2-) + NADPH ⇌ L-aspartate 4-semialdehyde + NADP(+) + phosphate  (intracellular)
   Genes: HMPREF0675_3360 or MetaCyc_GHRZ_358_MONOMER

23. dihydrolipoylprotein:NAD+ oxidoreductase, EC 1.8.1.4
   H(+) + NADH(2-) + lipoylprotein ⇌ dihydrolipoylprotein + NAD(+)  (intracellular)
   Genes: HMPREF0675_4290 or HMPREF0675_4774

24. L-serine hydro-lyase (adding homocysteine; L-cystathionine-forming), EC 4.2.1.22
   H2O + L-cystathionine dizwitterion ⇌ homocysteine zwitterion + L-serine  (intracellular)
   Genes: MetaCyc_GHRZ_2333_MONOMER

25. ATP:L-aspartate 4-phosphotransferase, EC 2.7.2.4
   ATP + L-aspartate(1-) ⇌ 4-phosphonato-L-aspartic acid(2-) + ADP  (intracellular)
   Genes: HMPREF0675_5212 or MetaCyc_GHRZ_2193_MONOMER

26. 3-Phosphoserine:2-oxoglutarate aminotransferase, EC 2.6.1.52
   2-oxoglutarate + O-phospho-L-serine ⇌ 3-phospho-hydroxypyruvate + L-glutamate  (intracellular)
   Genes: HMPREF0675_3526 or MetaCyc_GHRZ_522_MONOMER

Genes: HMPREF0675_3405, HMPREF0675_3450, HMPREF0675_3875, HMPREF0675_3903, MetaCyc_GHRZ_298_MONOMER, MetaCyc_GHRZ_363_MONOMER, MetaCyc_GHRZ_447_MONOMER, MetaCyc_GHRZ_867_MONOMER, MetaCyc_GHRZ_895_MONOMER, MetaCyc_GHRZ_402_MONOMER, HMPREF0675_5376, MetaCyc_GHRZ_2354_MONOMER, HMPREF0675_4337, MetaCyc_GHRZ_1327_MONOMER, HMPREF0675_3699, HMPREF0675_5212, MetaCyc_GHRZ_2193_MONOMER, HMPREF0675_3526, MetaCyc_GHRZ_522_MONOMER, HMPREF0675_5116, MetaCyc_GHRZ_2100_MONOMER, HMPREF0675_3410, HMPREF0675_3812, MetaCyc_GHRZ_407_MONOMER, HMPREF0675_4320, MetaCyc_GHRZ_1310_MONOMER, HMPREF0675_3436, MetaCyc_GHRZ_433_MONOMER, HMPREF0675_3437, MetaCyc_GHRZ_434_MONOMER, HMPREF0675_3360, MetaCyc_GHRZ_358_MONOMER, HMPREF0675_3431, MetaCyc_GHRZ_428_MONOMER, HMPREF0675_4319, MetaCyc_GHRZ_1309_MONOMER, HMPREF0675_3810, HMPREF0675_4321, MetaCyc_GHRZ_1311_MONOMER, HMPREF0675_3297, HMPREF0675_4290, HMPREF0675_4774, HMPREF0675_4193, HMPREF0675_4194, MetaCyc_GHRZ_1183_MONOMER, MetaCyc_GHRZ_1184_MONOMER, MetaCyc_GHRZ_565_MONOMER, MetaCyc_GHRZ_2333_MONOMER

Subsystem: Glycine, serine and threonine metabolism